Pathway: Biosynthesis of secondary metabolites - Wujia chipingensis (part 1 of 2)
KEGG pathway wcp01110
Organism: Wujia chipingensis (Prokaryotes > Bacteria > Clostridia > Wujia)
The steps and any description are KEGG's general ones. This genome's genes are matched to them by orthology.
Class: Pathway map

## Valine/isoleucine biosynthesis, pyruvate => valine / 2-oxobutanoate => isoleucine (module M00019, complete in this genome)
(1) Pyruvate <=> (S)-2-Acetolactate. (S)-2-Acetolactate + CO2 <=> 2 Pyruvate (R00226, EC 2.2.1.6). Catalysed by acetolactate synthase I/II/III large subunit: ilvB (H9Q76_05595); acetolactate synthase I/III small subunit: ilvN (H9Q76_06365).
(2) (S)-2-Acetolactate <=> 3-Hydroxy-3-methyl-2-oxobutanoic acid (R05071, EC 1.1.1.86). Catalysed by ketol-acid reductoisomerase: ilvC (H9Q76_06370).
(3) 3-Hydroxy-3-methyl-2-oxobutanoic acid <=> (R)-2,3-Dihydroxy-3-methylbutanoate. (R)-2,3-Dihydroxy-3-methylbutanoate + NADP+ <=> 3-Hydroxy-3-methyl-2-oxobutanoic acid + NADPH + H+ (R04440, EC 1.1.1.86). Catalysed by ketol-acid reductoisomerase: ilvC.
* Alternative to steps 2-3: (S)-2-Acetolactate => (R)-2,3-Dihydroxy-3-methylbutanoate. (R)-2,3-Dihydroxy-3-methylbutanoate + NADP+ <=> (S)-2-Acetolactate + NADPH + H+ (R04439, EC 1.1.1.86). Catalysed by ketol-acid reductoisomerase: ilvC.
(4) (R)-2,3-Dihydroxy-3-methylbutanoate <=> 3-Methyl-2-oxobutanoic acid. (R)-2,3-Dihydroxy-3-methylbutanoate <=> 3-Methyl-2-oxobutanoic acid + H2O (R04441, EC 4.2.1.9). Catalysed by dihydroxy-acid dehydratase: ilvD (H9Q76_05590).
(5) 3-Methyl-2-oxobutanoic acid <=> L-Valine. L-Valine + 2-Oxoglutarate <=> 3-Methyl-2-oxobutanoic acid + L-Glutamate (R01214, EC 2.6.1.42). Catalysed by branched-chain amino acid aminotransferase: H9Q76_02390.
(6) New starting compound: 2-Oxobutanoate <=> (S)-2-Aceto-2-hydroxybutanoate. Pyruvate + 2-Oxobutanoate <=> (S)-2-Aceto-2-hydroxybutanoate + CO2 (R08648, EC 2.2.1.6). Catalysed by acetolactate synthase I/II/III large subunit: ilvB; acetolactate synthase I/III small subunit: ilvN.
(7) (S)-2-Aceto-2-hydroxybutanoate <=> (R)-3-Hydroxy-3-methyl-2-oxopentanoate (R05069, EC 1.1.1.86). Catalysed by ketol-acid reductoisomerase: ilvC.
(8) (R)-3-Hydroxy-3-methyl-2-oxopentanoate <=> (R)-2,3-Dihydroxy-3-methylpentanoate. (R)-2,3-Dihydroxy-3-methylpentanoate + NADP+ <=> (R)-3-Hydroxy-3-methyl-2-oxopentanoate + NADPH + H+ (R05068, EC 1.1.1.86). Catalysed by ketol-acid reductoisomerase: ilvC.
(9) (R)-2,3-Dihydroxy-3-methylpentanoate <=> (S)-3-Methyl-2-oxopentanoic acid. (R)-2,3-Dihydroxy-3-methylpentanoate <=> (S)-3-Methyl-2-oxopentanoic acid + H2O (R05070, EC 4.2.1.9). Catalysed by dihydroxy-acid dehydratase: ilvD.
(10) (S)-3-Methyl-2-oxopentanoic acid <=> L-Isoleucine. L-Isoleucine + 2-Oxoglutarate <=> (S)-3-Methyl-2-oxopentanoic acid + L-Glutamate (R02199, EC 2.6.1.42). Catalysed by branched-chain amino acid aminotransferase: H9Q76_02390.

## Lysine biosynthesis, DAP aminotransferase pathway, aspartate => lysine (module M00527, complete in this genome)
(1) L-Aspartate <=> 4-Phospho-L-aspartate. ATP + L-Aspartate <=> ADP + 4-Phospho-L-aspartate (R00480, EC 2.7.2.4). Catalysed by aspartate kinase: H9Q76_10320.
(2) 4-Phospho-L-aspartate <=> L-Aspartate 4-semialdehyde. L-Aspartate 4-semialdehyde + Orthophosphate + NADP+ <=> 4-Phospho-L-aspartate + NADPH + H+ (R02291, EC 1.2.1.11). Catalysed by aspartate-semialdehyde dehydrogenase: asd (H9Q76_05610).
(3) L-Aspartate 4-semialdehyde <=> (2S,4S)-4-Hydroxy-2,3,4,5-tetrahydrodipicolinate. L-Aspartate 4-semialdehyde + Pyruvate <=> (2S,4S)-4-Hydroxy-2,3,4,5-tetrahydrodipicolinate + H2O (R10147, EC 4.3.3.7). Catalysed by 4-hydroxy-tetrahydrodipicolinate synthase: H9Q76_04250.
(4) (2S,4S)-4-Hydroxy-2,3,4,5-tetrahydrodipicolinate <=> 2,3,4,5-Tetrahydrodipicolinate. 2,3,4,5-Tetrahydrodipicolinate + NAD+ + H2O <=> (2S,4S)-4-Hydroxy-2,3,4,5-tetrahydrodipicolinate + NADH + H+ (R04198, EC 1.17.1.8). Catalysed by 4-hydroxy-tetrahydrodipicolinate reductase: H9Q76_04255. Alternatively: 2,3,4,5-Tetrahydrodipicolinate + NADP+ + H2O <=> (2S,4S)-4-Hydroxy-2,3,4,5-tetrahydrodipicolinate + NADPH + H+ (R04199, EC 1.17.1.8). Catalysed by 4-hydroxy-tetrahydrodipicolinate reductase: H9Q76_04255.
(5) 2,3,4,5-Tetrahydrodipicolinate <=> LL-2,6-Diaminoheptanedioate. LL-2,6-Diaminoheptanedioate + 2-Oxoglutarate <=> 2,3,4,5-Tetrahydrodipicolinate + L-Glutamate + H2O (R07613, EC 2.6.1.83). Catalysed by LL-diaminopimelate aminotransferase: H9Q76_04085.
(6) LL-2,6-Diaminoheptanedioate <=> meso-2,6-Diaminoheptanedioate (R02735, EC 5.1.1.7). Catalysed by diaminopimelate epimerase: H9Q76_04080.
(7) meso-2,6-Diaminoheptanedioate <=> L-Lysine. meso-2,6-Diaminoheptanedioate <=> L-Lysine + CO2 (R00451, EC 4.1.1.20). Catalysed by diaminopimelate decarboxylase: H9Q76_01485, H9Q76_03030.

## Tryptophan biosynthesis, chorismate => tryptophan (module M00023, complete in this genome)
(1) Chorismate <=> Anthranilate. Chorismate + Ammonia <=> Anthranilate + Pyruvate + H2O (R00985, EC 4.1.3.27). Catalysed by anthranilate synthase component I: trpE (H9Q76_10020); anthranilate synthase component II: H9Q76_10015. Alternatively: Chorismate + L-Glutamine <=> Anthranilate + Pyruvate + L-Glutamate (R00986, EC 4.1.3.27). Catalysed by anthranilate synthase component I: trpE; anthranilate synthase component II: H9Q76_10015.
(2) Anthranilate <=> N-(5-Phospho-D-ribosyl)anthranilate. N-(5-Phospho-D-ribosyl)anthranilate + Diphosphate <=> Anthranilate + 5-Phospho-alpha-D-ribose 1-diphosphate (R01073, EC 2.4.2.18). Catalysed by anthranilate phosphoribosyltransferase: trpD (H9Q76_10010).
(3) N-(5-Phospho-D-ribosyl)anthranilate <=> 1-(2-Carboxyphenylamino)-1-deoxy-D-ribulose 5-phosphate (R03509, EC 5.3.1.24). Catalysed by phosphoribosylanthranilate isomerase: H9Q76_10000.
(4) 1-(2-Carboxyphenylamino)-1-deoxy-D-ribulose 5-phosphate <=> Indoleglycerol phosphate. 1-(2-Carboxyphenylamino)-1-deoxy-D-ribulose 5-phosphate <=> Indoleglycerol phosphate + CO2 + H2O (R03508, EC 4.1.1.48). Catalysed by indole-3-glycerol phosphate synthase: trpC (H9Q76_10005).
(5) Indoleglycerol phosphate <=> L-Tryptophan. L-Serine + Indoleglycerol phosphate <=> L-Tryptophan + D-Glyceraldehyde 3-phosphate + H2O (R02722, EC 4.2.1.20). Catalysed by tryptophan synthase alpha chain: H9Q76_09990; tryptophan synthase beta chain: trpB (H9Q76_09995).

## Threonine biosynthesis, aspartate => homoserine => threonine (module M00018, complete in this genome)
(1) L-Aspartate <=> 4-Phospho-L-aspartate. Reaction R00480 (H9Q76_10320), as in step 1 of module M00527.
(2) 4-Phospho-L-aspartate <=> L-Aspartate 4-semialdehyde. Reaction R02291 (asd), as in step 2 of module M00527.
(3) L-Aspartate 4-semialdehyde <=> L-Homoserine. L-Homoserine + NAD+ <=> L-Aspartate 4-semialdehyde + NADH + H+ (R01773, EC 1.1.1.3). Catalysed by homoserine dehydrogenase: H9Q76_01700. Alternatively: L-Homoserine + NADP+ <=> L-Aspartate 4-semialdehyde + NADPH + H+ (R01775, EC 1.1.1.3). Catalysed by homoserine dehydrogenase: H9Q76_01700.
(4) L-Homoserine <=> O-Phospho-L-homoserine. ATP + L-Homoserine <=> ADP + O-Phospho-L-homoserine (R01771, EC 2.7.1.39). Catalysed by phosphoserine / homoserine phosphotransferase: thrH (H9Q76_11865).
(5) O-Phospho-L-homoserine <=> L-Threonine. O-Phospho-L-homoserine + H2O <=> L-Threonine + Orthophosphate (R01466, EC 4.2.3.1). Catalysed by threonine synthase: H9Q76_04285.

## Pantothenate biosynthesis, valine/L-aspartate => pantothenate (module M00119, complete in this genome)
(1) L-Valine <=> 3-Methyl-2-oxobutanoic acid. Reaction R01214 (H9Q76_02390), as in step 5 of module M00019.
(2) 3-Methyl-2-oxobutanoic acid <=> 2-Dehydropantoate. 5,10-Methylenetetrahydrofolate + 3-Methyl-2-oxobutanoic acid + H2O <=> Tetrahydrofolate + 2-Dehydropantoate (R01226, EC 2.1.2.11). Catalysed by 3-methyl-2-oxobutanoate hydroxymethyltransferase: panB (H9Q76_08315).
(3) 2-Dehydropantoate <=> (R)-Pantoate. (R)-Pantoate + NADP+ <=> 2-Dehydropantoate + NADPH + H+ (R02472, EC 1.1.1.169). Catalysed by 2-dehydropantoate 2-reductase: H9Q76_12040.
(4) New starting compound: L-Aspartate <=> beta-Alanine. L-Aspartate <=> beta-Alanine + CO2 (R00489, EC 4.1.1.11). Catalysed by aspartate 1-decarboxylase: H9Q76_08305.
(5) (R)-Pantoate + beta-Alanine <=> Pantothenate. ATP + (R)-Pantoate + beta-Alanine <=> AMP + Diphosphate + Pantothenate (R02473, EC 6.3.2.1). Catalysed by pantoate--beta-alanine ligase: H9Q76_08310.

## Leucine biosynthesis, 2-oxoisovalerate => 2-oxoisocaproate (module M00432, complete in this genome)
(1) 3-Methyl-2-oxobutanoic acid + Acetyl-CoA <=> alpha-Isopropylmalate. alpha-Isopropylmalate + CoA <=> Acetyl-CoA + 3-Methyl-2-oxobutanoic acid + H2O (R01213, EC 2.3.3.13). Catalysed by 2-isopropylmalate synthase: H9Q76_02480.
(2) alpha-Isopropylmalate <=> (2R,3S)-3-Isopropylmalate. alpha-Isopropylmalate <=> 2-Isopropylmaleate + H2O (R03968, EC 4.2.1.33). Catalysed by 3-isopropylmalate/(R)-2-methylmalate dehydratase large subunit: leuC (H9Q76_05570); 3-isopropylmalate/(R)-2-methylmalate dehydratase small subunit: leuD (H9Q76_05575). Then: (2R,3S)-3-Isopropylmalate <=> 2-Isopropylmaleate + H2O (R04001, EC 4.2.1.33). Catalysed by 3-isopropylmalate/(R)-2-methylmalate dehydratase large subunit: leuC; 3-isopropylmalate/(R)-2-methylmalate dehydratase small subunit: leuD.
(3) (2R,3S)-3-Isopropylmalate => 4-Methyl-2-oxopentanoate. (2R,3S)-3-Isopropylmalate + NAD+ <=> (2S)-2-Isopropyl-3-oxosuccinate + NADH + H+ (R04426, EC 1.1.1.85). Catalysed by 3-isopropylmalate dehydrogenase: leuB (H9Q76_05585). Then: 4-Methyl-2-oxopentanoate + CO2 <=> (2S)-2-Isopropyl-3-oxosuccinate (R01652). Non-enzymatic.

## dTDP-L-Rha biosynthesis, Glc-1P => dTDP-L-Rha (module M00793, complete in this genome)
(1) D-Glucose 1-phosphate <=> dTDP-glucose. dTTP + D-Glucose 1-phosphate <=> Diphosphate + dTDP-glucose (R02328, EC 2.7.7.24). Catalysed by glucose-1-phosphate thymidylyltransferase: rfbA (H9Q76_01150), rfbA (H9Q76_01165).
(2) dTDP-glucose <=> dTDP-4-oxo-6-deoxy-D-glucose. dTDP-glucose <=> dTDP-4-oxo-6-deoxy-D-glucose + H2O (R06513, EC 4.2.1.46). Catalysed by dTDP-glucose 4,6-dehydratase: H9Q76_01145, rfbB (H9Q76_10635).
(3) dTDP-4-oxo-6-deoxy-D-glucose <=> dTDP-4-dehydro-beta-L-rhamnose (R06514, EC 5.1.3.13). Catalysed by dTDP-4-dehydrorhamnose 3,5-epimerase: rfbC (H9Q76_01010).
(4) dTDP-4-dehydro-beta-L-rhamnose <=> dTDP-L-rhamnose. dTDP-L-rhamnose + NADP+ <=> dTDP-4-dehydro-beta-L-rhamnose + NADPH + H+ (R02777, EC 1.1.1.133). Catalysed by dTDP-4-dehydrorhamnose reductase: rfbD (H9Q76_01005).

## Cysteine biosynthesis, serine => cysteine (module M00021, complete in this genome)
(1) L-Serine <=> O-Acetyl-L-serine. L-Serine + Acetyl-CoA <=> O-Acetyl-L-serine + CoA (R00586, EC 2.3.1.30). Catalysed by serine O-acetyltransferase: H9Q76_13030.
(2) O-Acetyl-L-serine + Hydrogen sulfide <=> L-Cysteine. O-Acetyl-L-serine + Hydrogen sulfide <=> L-Cysteine + Acetate (R00897, EC 2.5.1.47). Catalysed by cysteine synthase: cysK (H9Q76_03785), cysK (H9Q76_07975).

## Histidine biosynthesis, PRPP => histidine (module M00026, partly present)
(1) 5-Phospho-alpha-D-ribose 1-diphosphate <=> 1-(5-Phospho-D-ribosyl)-ATP. 1-(5-Phospho-D-ribosyl)-ATP + Diphosphate <=> ATP + 5-Phospho-alpha-D-ribose 1-diphosphate (R01071, EC 2.4.2.17). Catalysed by ATP phosphoribosyltransferase: H9Q76_06540; ATP phosphoribosyltransferase regulatory subunit: hisZ (H9Q76_06535).
(2) 1-(5-Phospho-D-ribosyl)-ATP <=> Phosphoribosyl-AMP. Reaction R04035. No gene is listed for this step.
(3) Phosphoribosyl-AMP <=> 5-(5-Phospho-D-ribosylaminoformimino)-1-(5-phosphoribosyl)-imidazole-4-carboxamide. Phosphoribosyl-AMP + H2O <=> 5-(5-Phospho-D-ribosylaminoformimino)-1-(5-phosphoribosyl)-imidazole-4-carboxamide (R04037, EC 3.5.4.19). Catalysed by phosphoribosyl-AMP cyclohydrolase: hisI (H9Q76_06555).
(4) 5-(5-Phospho-D-ribosylaminoformimino)-1-(5-phosphoribosyl)-imidazole-4-carboxamide <=> N-(5'-Phospho-D-1'-ribulosylformimino)-5-amino-1-(5''-phospho-D-ribosyl)-4-imidazolecarboxamide (R04640, EC 5.3.1.16). Catalysed by phosphoribosylformimino-5-aminoimidazole carboxamide ribotide isomerase: hisA (H9Q76_13340).
(5) N-(5'-Phospho-D-1'-ribulosylformimino)-5-amino-1-(5''-phospho-D-ribosyl)-4-imidazolecarboxamide <=> D-erythro-1-(Imidazol-4-yl)glycerol 3-phosphate. N-(5'-Phospho-D-1'-ribulosylformimino)-5-amino-1-(5''-phospho-D-ribosyl)-4-imidazolecarboxamide + L-Glutamine <=> D-erythro-1-(Imidazol-4-yl)glycerol 3-phosphate + 1-(5'-Phosphoribosyl)-5-amino-4-imidazolecarboxamide + L-Glutamate (R04558, EC 4.3.2.10). Catalysed by imidazole glycerol-phosphate synthase subunit HisF: hisF (H9Q76_04785); imidazole glycerol-phosphate synthase subunit HisH: hisH (H9Q76_04780).
(6) D-erythro-1-(Imidazol-4-yl)glycerol 3-phosphate <=> 3-(Imidazol-4-yl)-2-oxopropyl phosphate. D-erythro-1-(Imidazol-4-yl)glycerol 3-phosphate <=> 3-(Imidazol-4-yl)-2-oxopropyl phosphate + H2O (R03457, EC 4.2.1.19). Catalysed by imidazoleglycerol-phosphate dehydratase: hisB (H9Q76_06550).
(7) 3-(Imidazol-4-yl)-2-oxopropyl phosphate <=> L-Histidinol phosphate. L-Histidinol phosphate + 2-Oxoglutarate <=> 3-(Imidazol-4-yl)-2-oxopropyl phosphate + L-Glutamate (R03243, EC 2.6.1.9). Catalysed by histidinol-phosphate aminotransferase: H9Q76_05415.
(8) L-Histidinol phosphate <=> L-Histidinol. L-Histidinol phosphate + H2O <=> L-Histidinol + Orthophosphate (R03013, EC 3.1.3.15). Catalysed by histidinol-phosphatase (PHP family): H9Q76_07145.
(9) L-Histidinol <=> L-Histidinal. L-Histidinol + NAD+ <=> L-Histidinal + NADH + H+ (R03012, EC 1.1.1.23). Catalysed by histidinol dehydrogenase: hisD (H9Q76_06545).
(10) L-Histidinal <=> L-Histidine. L-Histidinal + H2O + NAD+ <=> L-Histidine + NADH + H+ (R01163, EC 1.1.1.23). Catalysed by histidinol dehydrogenase: hisD.

## Riboflavin biosynthesis, plants and bacteria, GTP => riboflavin/FMN/FAD (module M00125, partly present)
(1) GTP <=> 2,5-Diamino-6-(5-phospho-D-ribosylamino)pyrimidin-4(3H)-one. GTP + 4 H2O <=> Formate + 2,5-Diamino-6-(5-phospho-D-ribosylamino)pyrimidin-4(3H)-one + 2 Orthophosphate (R00425, EC 3.5.4.25). Catalysed by 3,4-dihydroxy 2-butanone 4-phosphate synthase / GTP cyclohydrolase II: H9Q76_02950.
(2) 2,5-Diamino-6-(5-phospho-D-ribosylamino)pyrimidin-4(3H)-one <=> 5-Amino-6-(5'-phosphoribosylamino)uracil. 2,5-Diamino-6-(5-phospho-D-ribosylamino)pyrimidin-4(3H)-one + H2O <=> 5-Amino-6-(5'-phosphoribosylamino)uracil + Ammonia (R03459, EC 3.5.4.26). Catalysed by diaminohydroxyphosphoribosylaminopyrimidine deaminase / 5-amino-6-(5-phosphoribosylamino)uracil reductase: ribD (H9Q76_02940).
(3) 5-Amino-6-(5'-phosphoribosylamino)uracil <=> 5-Amino-6-(5'-phospho-D-ribitylamino)uracil. 5-Amino-6-(5'-phospho-D-ribitylamino)uracil + NADP+ <=> 5-Amino-6-(5'-phosphoribosylamino)uracil + NADPH + H+ (R03458, EC 1.1.1.193). Catalysed by diaminohydroxyphosphoribosylaminopyrimidine deaminase / 5-amino-6-(5-phosphoribosylamino)uracil reductase: ribD.
(4) 5-Amino-6-(5'-phospho-D-ribitylamino)uracil <=> 5-Amino-6-(1-D-ribitylamino)uracil. Reaction R07280. No gene is listed for this step.
(5) New starting compound: D-Ribulose 5-phosphate <=> L-3,4-Dihydroxybutan-2-one 4-phosphate. D-Ribulose 5-phosphate <=> L-3,4-Dihydroxybutan-2-one 4-phosphate + Formate (R07281, EC 4.1.99.12). Catalysed by 3,4-dihydroxy 2-butanone 4-phosphate synthase / GTP cyclohydrolase II: H9Q76_02950.
(6) 5-Amino-6-(1-D-ribitylamino)uracil + L-3,4-Dihydroxybutan-2-one 4-phosphate <=> 6,7-Dimethyl-8-(D-ribityl)lumazine. 5-Amino-6-(1-D-ribitylamino)uracil + L-3,4-Dihydroxybutan-2-one 4-phosphate <=> 6,7-Dimethyl-8-(D-ribityl)lumazine + 2 H2O + Orthophosphate (R04457, EC 2.5.1.78). Catalysed by 6,7-dimethyl-8-ribityllumazine synthase: H9Q76_02955.
(7) 6,7-Dimethyl-8-(D-ribityl)lumazine <=> Riboflavin. 2 6,7-Dimethyl-8-(D-ribityl)lumazine <=> Riboflavin + 5-Amino-6-(1-D-ribitylamino)uracil (R00066, EC 2.5.1.9). Catalysed by riboflavin synthase: ribE (H9Q76_02945).
(8) Riboflavin <=> FMN. ATP + Riboflavin <=> ADP + FMN (R00549, EC 2.7.1.26). Catalysed by riboflavin kinase / FMN adenylyltransferase: H9Q76_07190.
(9) FMN <=> FAD. ATP + FMN <=> Diphosphate + FAD (R00161, EC 2.7.7.2). Catalysed by riboflavin kinase / FMN adenylyltransferase: H9Q76_07190.

## C5 isoprenoid biosynthesis, non-mevalonate pathway (module M00096, partly present)
(1) D-Glyceraldehyde 3-phosphate + Pyruvate <=> 1-Deoxy-D-xylulose 5-phosphate. Pyruvate + D-Glyceraldehyde 3-phosphate <=> 1-Deoxy-D-xylulose 5-phosphate + CO2 (R05636, EC 2.2.1.7). Catalysed by 1-deoxy-D-xylulose-5-phosphate synthase: H9Q76_04545, H9Q76_06680.
(2) 1-Deoxy-D-xylulose 5-phosphate <=> 2-C-Methyl-D-erythritol 4-phosphate. 2-C-Methyl-D-erythritol 4-phosphate + NADP+ <=> 1-Deoxy-D-xylulose 5-phosphate + NADPH + H+ (R05688, EC 1.1.1.267). Catalysed by 1-deoxy-D-xylulose-5-phosphate reductoisomerase: H9Q76_08720.
(3) 2-C-Methyl-D-erythritol 4-phosphate <=> 4-(Cytidine 5'-diphospho)-2-C-methyl-D-erythritol. 2-C-Methyl-D-erythritol 4-phosphate + CTP <=> 4-(Cytidine 5'-diphospho)-2-C-methyl-D-erythritol + Diphosphate (R05633, EC 2.7.7.60). Catalysed by 2-C-methyl-D-erythritol 4-phosphate cytidylyltransferase: H9Q76_00890, ispD (H9Q76_01745), H9Q76_02880.
(4) 4-(Cytidine 5'-diphospho)-2-C-methyl-D-erythritol <=> 2-Phospho-4-(cytidine 5'-diphospho)-2-C-methyl-D-erythritol. 4-(Cytidine 5'-diphospho)-2-C-methyl-D-erythritol + ATP <=> 2-Phospho-4-(cytidine 5'-diphospho)-2-C-methyl-D-erythritol + ADP (R05634, EC 2.7.1.148). Catalysed by 4-diphosphocytidyl-2-C-methyl-D-erythritol kinase: H9Q76_00240.
(5) 2-Phospho-4-(cytidine 5'-diphospho)-2-C-methyl-D-erythritol <=> 2-C-Methyl-D-erythritol 2,4-cyclodiphosphate. 2-Phospho-4-(cytidine 5'-diphospho)-2-C-methyl-D-erythritol <=> 2-C-Methyl-D-erythritol 2,4-cyclodiphosphate + CMP (R05637, EC 4.6.1.12). Catalysed by 2-C-methyl-D-erythritol 2,4-cyclodiphosphate synthase: H9Q76_05135.
(6) 2-C-Methyl-D-erythritol 2,4-cyclodiphosphate <=> 1-Hydroxy-2-methyl-2-butenyl 4-diphosphate. 2-C-Methyl-D-erythritol 2,4-cyclodiphosphate + 2 Reduced ferredoxin <=> 1-Hydroxy-2-methyl-2-butenyl 4-diphosphate + H2O + 2 Oxidized ferredoxin (R08689, EC 1.17.7.1). Catalysed by (E)-4-hydroxy-3-methylbut-2-enyl-diphosphate synthase: ispG (H9Q76_08710). Alternatively: 1-Hydroxy-2-methyl-2-butenyl 4-diphosphate + H2O + Oxidized flavodoxin <=> 2-C-Methyl-D-erythritol 2,4-cyclodiphosphate + Reduced flavodoxin (R10859, EC 1.17.7.3). Catalysed by (E)-4-hydroxy-3-methylbut-2-enyl-diphosphate synthase: ispG.
(7) 1-Hydroxy-2-methyl-2-butenyl 4-diphosphate <=> Isopentenyl diphosphate. Reaction R05884. No gene is listed for this step.
(8) Isopentenyl diphosphate <=> Dimethylallyl diphosphate. Reaction R01123. No gene is listed for this step.

## Shikimate pathway, phosphoenolpyruvate + erythrose-4P => chorismate (module M00022, partly present)
(1) Phosphoenolpyruvate + D-Erythrose 4-phosphate <=> 2-Dehydro-3-deoxy-D-arabino-heptonate 7-phosphate. Phosphoenolpyruvate + D-Erythrose 4-phosphate + H2O <=> 2-Dehydro-3-deoxy-D-arabino-heptonate 7-phosphate + Orthophosphate (R01826, EC 2.5.1.54). Catalysed by 3-deoxy-7-phosphoheptulonate synthase: H9Q76_03700.
(2) 2-Dehydro-3-deoxy-D-arabino-heptonate 7-phosphate <=> 3-Dehydroquinate. 2-Dehydro-3-deoxy-D-arabino-heptonate 7-phosphate <=> 3-Dehydroquinate + Orthophosphate (R03083, EC 4.2.3.4). Catalysed by 3-dehydroquinate synthase: H9Q76_01135, aroB (H9Q76_06695).
(3) 3-Dehydroquinate <=> 3-Dehydroshikimate. 3-Dehydroquinate <=> 3-Dehydroshikimate + H2O (R03084, EC 4.2.1.10). Catalysed by 3-dehydroquinate dehydratase I: aroD (H9Q76_00565).
(4) 3-Dehydroshikimate <=> Shikimate. Reaction R02413. No gene is listed for this step.
(5) Shikimate <=> Shikimate 3-phosphate. ATP + Shikimate <=> ADP + Shikimate 3-phosphate (R02412, EC 2.7.1.71). Catalysed by shikimate kinase: H9Q76_07610.
(6) Shikimate 3-phosphate <=> 5-O-(1-Carboxyvinyl)-3-phosphoshikimate. Phosphoenolpyruvate + Shikimate 3-phosphate <=> Orthophosphate + 5-O-(1-Carboxyvinyl)-3-phosphoshikimate (R03460, EC 2.5.1.19). Catalysed by 3-phosphoshikimate 1-carboxyvinyltransferase: aroA (H9Q76_11615).
(7) 5-O-(1-Carboxyvinyl)-3-phosphoshikimate <=> Chorismate. 5-O-(1-Carboxyvinyl)-3-phosphoshikimate <=> Chorismate + Orthophosphate (R01714, EC 4.2.3.5). Catalysed by chorismate synthase: aroC (H9Q76_06000).

## Heme biosynthesis, plants and bacteria, glutamate => heme (module M00121, partly present)
(1) L-Glutamate <=> L-Glutamyl-tRNA(Glu). tRNA(Glu) + L-Glutamate + ATP <=> L-Glutamyl-tRNA(Glu) + Diphosphate + AMP (R05578, EC 6.1.1.17). Catalysed by glutamyl-tRNA synthetase: H9Q76_03135.
(2) L-Glutamyl-tRNA(Glu) <=> (S)-4-Amino-5-oxopentanoate. L-Glutamyl-tRNA(Glu) + NADPH + H+ <=> (S)-4-Amino-5-oxopentanoate + tRNA(Glu) + NADP+ (R04109, EC 1.2.1.70). Catalysed by glutamyl-tRNA reductase: hemA (H9Q76_03865).
(3) (S)-4-Amino-5-oxopentanoate <=> 5-Aminolevulinate. 5-Aminolevulinate <=> (S)-4-Amino-5-oxopentanoate (R02272, EC 5.4.3.8). Catalysed by glutamate-1-semialdehyde 2,1-aminomutase: hemL (H9Q76_03940).
(4) 5-Aminolevulinate <=> Porphobilinogen. 2 5-Aminolevulinate <=> Porphobilinogen + 2 H2O (R00036, EC 4.2.1.24). Catalysed by porphobilinogen synthase: hemB (H9Q76_03935).
(5) Porphobilinogen <=> Hydroxymethylbilane. 4 Porphobilinogen + H2O <=> Hydroxymethylbilane + 4 Ammonia (R00084, EC 2.5.1.61). Catalysed by hydroxymethylbilane synthase: hemC (H9Q76_03870).
(6) Hydroxymethylbilane <=> Uroporphyrinogen III. Hydroxymethylbilane <=> Uroporphyrinogen III + H2O (R03165, EC 4.2.1.75). Catalysed by uroporphyrinogen III methyltransferase / synthase: cobA (H9Q76_03930).
(7) Uroporphyrinogen III <=> Coproporphyrinogen III. Reaction R03197. No gene is listed for this step.
(8) Coproporphyrinogen III <=> Protoporphyrinogen IX. Reaction R03220 or R06895. No gene is listed for this step.
(9) Protoporphyrinogen IX => Protoporphyrin. Reaction R03222 or R09489 or R12605. No gene is listed for this step.
(10) Protoporphyrin <=> Heme. Reaction R00310. No gene is listed for this step.

## Ornithine-ammonia cycle (module M00978, partly present)
(1) Ammonia <=> L-Glutamine. ATP + L-Glutamate + Ammonia <=> ADP + Orthophosphate + L-Glutamine (R00253, EC 6.3.1.2). Catalysed by glutamine synthetase: H9Q76_08535, H9Q76_12620.
(2) L-Glutamine <=> Carbamoyl phosphate. 2 ATP + L-Glutamine + HCO3- + H2O <=> 2 ADP + Orthophosphate + L-Glutamate + Carbamoyl phosphate (R00575, EC 6.3.5.5). Catalysed by carbamoyl-phosphate synthase large subunit: carB (H9Q76_05175), carB (H9Q76_10205); carbamoyl-phosphate synthase small subunit: H9Q76_05170.
(3) Carbamoyl phosphate <=> L-Citrulline. Carbamoyl phosphate + L-Ornithine <=> Orthophosphate + L-Citrulline (R01398, EC 2.1.3.3). Catalysed by ornithine carbamoyltransferase: H9Q76_00740.
(4) L-Citrulline <=> N-(L-Arginino)succinate. ATP + L-Citrulline + L-Aspartate <=> AMP + Diphosphate + N-(L-Arginino)succinate (R01954, EC 6.3.4.5). Catalysed by argininosuccinate synthase: H9Q76_03195.
(5) N-(L-Arginino)succinate <=> L-Arginine. N-(L-Arginino)succinate <=> Fumarate + L-Arginine (R01086, EC 4.3.2.1). Catalysed by argininosuccinate lyase: argH (H9Q76_08870).
(6) L-Arginine <=> CO2 + Ammonia. Reaction R13308. No gene is listed for this step.

## C10-C20 isoprenoid biosynthesis, bacteria (module M00364, partly present)
(1) Dimethylallyl diphosphate + Isopentenyl diphosphate <=> Geranyl diphosphate. Dimethylallyl diphosphate + Isopentenyl diphosphate <=> Diphosphate + Geranyl diphosphate (R01658, EC 2.5.1.1). Catalysed by geranylgeranyl diphosphate synthase, type II: H9Q76_04540.
(2) Geranyl diphosphate + Isopentenyl diphosphate <=> trans,trans-Farnesyl diphosphate. Geranyl diphosphate + Isopentenyl diphosphate <=> Diphosphate + trans,trans-Farnesyl diphosphate (R02003, EC 2.5.1.10). Catalysed by geranylgeranyl diphosphate synthase, type II: H9Q76_04540.
(3) trans,trans-Farnesyl diphosphate + Isopentenyl diphosphate <=> Geranylgeranyl diphosphate. trans,trans-Farnesyl diphosphate + Isopentenyl diphosphate <=> Diphosphate + Geranylgeranyl diphosphate (R02061, EC 2.5.1.29). Catalysed by geranylgeranyl diphosphate synthase, type II: H9Q76_04540.

## Trehalose biosynthesis, D-glucose-1P => trehalose (module M00565, partly present)
(1) D-Glucose 1-phosphate <=> ADP-glucose. ATP + D-Glucose 1-phosphate <=> Diphosphate + ADP-glucose (R00948, EC 2.7.7.27). Catalysed by glucose-1-phosphate adenylyltransferase: H9Q76_04395, glgD (H9Q76_04400).
(2) ADP-glucose <=> Amylose. ADP-glucose + Amylose <=> ADP + Amylose (R02421, EC 2.4.1.21). Catalysed by starch synthase: glgA (H9Q76_08880).
(3) Amylose <=> Starch (R02110, EC 2.4.1.18). Catalysed by 1,4-alpha-glucan branching enzyme: glgB (H9Q76_05625), glgB (H9Q76_11565).
(4) Starch <=> Maltodextrin. Reaction R11261. No gene is listed for this step.
(5) Maltodextrin <=> 1-alpha-D-[(1->4)-alpha-D-Glucosyl](n-1)-alpha-D-glucopyranoside. Reaction R01824. No gene is listed for this step.
(6) 1-alpha-D-[(1->4)-alpha-D-Glucosyl](n-1)-alpha-D-glucopyranoside <=> alpha,alpha-Trehalose. Reaction R11256. No gene is listed for this step.

## Further reactions
* Acetyl-CoA <=> Acetoacetyl-CoA. 2 Acetyl-CoA <=> CoA + Acetoacetyl-CoA (R00238, EC 2.3.1.9). Catalysed by acetyl-CoA C-acetyltransferase: H9Q76_02605, H9Q76_05230.
* 2-Phosphoglycolate <=> Glycolate. 2-Phosphoglycolate + H2O <=> Glycolate + Orthophosphate (R01334, EC 3.1.3.18). Catalysed by phosphoglycolate phosphatase: H9Q76_02310, H9Q76_03710, H9Q76_07255.
* Glycine <=> L-Serine. 5,10-Methylenetetrahydrofolate + Glycine + H2O <=> Tetrahydrofolate + L-Serine (R00945, EC 2.1.2.1). Catalysed by glycine hydroxymethyltransferase: H9Q76_03075.
* Uroporphyrinogen III <=> Precorrin 2. 2 S-Adenosyl-L-methionine + Uroporphyrinogen III <=> 2 S-Adenosyl-L-homocysteine + Precorrin 2 (R03194, EC 2.1.1.107). Catalysed by uroporphyrinogen III methyltransferase / synthase: cobA.
* Anthraniloyl-CoA <=> 2-Methylquinolin-4-ol. Anthraniloyl-CoA + 2 Malonyl-CoA <=> 2-Methylquinolin-4-ol + 3 CO2 + 3 CoA (R12049, EC 2.3.1.-). Catalysed by acyl carrier protein: acpP (H9Q76_00635), H9Q76_02350, H9Q76_04135.
